Reactions with no subsystem in Enterococcus faecium UAA722
Subsystem of AGORA2 Enterococcus faecium UAA722, a genome-scale metabolic model of Enterococcus faecium UAA722, version 2.01. It holds 3 reactions and 5 genes.

1. ATP synthase (four protons for one ATP), EC 3.6.3.14
   ADP [cytosol] + 4 H+ [extracellular space] + phosphate [cytosol] → ATP [cytosol] + H2O [cytosol] + 3 H+ [cytosol]
   Genes: SKE_RS06720 and SKE_RS06725 and unknown gene and SKE_RS06705 and unknown gene and SKE_RS06715 and unknown genes and SKE_RS06710

2. frdo, EC 1.18.1.2
   Reduced ferredoxin + NADP+ → Oxidized ferredoxin + H+ + NADPH  (cytosol)

3. bio1
   0.0079397 10-Formyltetrahydrofolate + 0.0079397 2-Demethylmenaquinone 8 + 0.0079397 5-Methyltetrahydrofolate + 0.0079397 acyl carrier protein + 0.0018061 Peptidoglycan polymer (n subunits) + 0.0079397 Adenosylcobalamin + 0.0018061 Anteisoheptadecanoyllipoteichoic acid (n=24), linked, unsubstituted + 0.0018061 Anteisoheptadecanoyllipoteichoic acid (n=24), linked, N-acetyl-D-glucosamine + 0.0018061 Anteisoheptadecanoyllipoteichoic acid (n=24), linked, D-alanine substituted + 0.0018061 Anteisoheptadecanoyllipoteichoic acid (n=24), linked, glucose substituted + 0.26756 L-alanine + 0.0079397 S-Adenosyl-L-methionine + 0.1934 L-arginine + 0.14833 L-asparagine + 0.14833 L-aspartate + 41.2914 ATP + 0.0079397 calcium(2+) + 0.0079397 Chloride + 0.0085871 cardiolipin (tetraoctadecanoyl, n-C18:0) + 0.0085871 cardiolipin (14-methyl-hexadecanoyl, anteiso-C17) + 0.0085871 cardiolipin (15-methyl-hexadecanoyl, iso-C17) + 0.0079397 CoA + 0.0079397 Co2+ + 0.026124 CTP + 0.0079397 Cu2+ + 0.056954 L-cysteine + 0.016233 dATP + 0.010643 dCTP + 0.010643 dGTP + DNA replication + 0.016233 dTTP + 0.0079397 FAD + 0.0079397 Fe2+ + 0.0079397 Fe3+ + 0.261 L-glutamine + 0.261 L-glutamate + 0.40933 Glycine + 0.0018061 glycerol teichoic acid (n=45), linked, unsubstituted + 0.0018061 glycerol teichoic acid (n=45), linked, D-ala substituted + 0.0018061 glycerol teichoic acid (n=45), linked, glucose substituted + 0.0079397 Reduced glutathione + 0.042403 GTP + 41.257 H+ + 0.081948 L-histidine + 0.0018061 Isoheptadecanoyllipoteichoic acid (n=24), linked, unsubstituted + 0.0018061 Isoheptadecanoyllipoteichoic acid (n=24), linked, N-acetyl-D-glucosamine + 0.0018061 Isoheptadecanoyllipoteichoic acid (n=24), linked, D-alanine substituted + 0.0018061 Isoheptadecanoyllipoteichoic acid (n=24), linked, glucose substituted + 0.27043 L-isoleucine + 0.0079397 potassium + 0.34746 L-leucine + 0.3237 L-lysine + 0.1135 L-methionine + 0.0079397 magnesium + 0.0079397 Mn2+ + 0.0079397 Menaquinone 8 + 0.0079397 NAD+ + 0.0079397 NADP+ + 0.0085871 phosphatidylethanolamine (dioctadecanoyl, n-C18:0) + 0.0085871 Phosphatidylethanolamine (14-methyl-hexadecanoyl, anteiso-C17) + 0.0085871 Phosphatidylethanolamine (15-methyl-hexadecanoyl, iso-C17) + 0.0085871 Phosphatidylglycerol (dioctadecanoyl, n-C18:0) + 0.0085871 Phosphatidylglycerol (14-methyl-hexadecanoyl, anteiso-C17) + 0.0085871 Phosphatidylglycerol (15-methyl-hexadecanoyl, iso-C17) + 0.17619 L-phenylalanine + 0.0079397 Protoheme + 0.16103 L-proline + Protein biosynthesis + 0.0079397 Putrescine + 0.0079397 Pyridoxal 5-phosphate + 0.0079397 Ubiquinone-8 + 0.0079397 Riboflavin + RNA transcription + 0.21675 L-serine + 0.0079397 Siroheme + 0.0079397 sulfate + 0.0079397 Spermidine + 0.0018061 Stearoyllipoteichoic acid (n=24), linked, unsubstituted + 0.0018061 Stearoyllipoteichoic acid (n=24), linked, N-acetyl-D-glucosamine + 0.0018061 Stearoyllipoteichoic acid (n=24), linked, D-alanine substituted + 0.0018061 Stearoyllipoteichoic acid (n=24), linked, glucose substituted + 0.0018061 minor teichoic acid (acetylgalactosamine glucose phosphate, n=30) + 0.0079397 5,6,7,8-Tetrahydrofolate + 0.0079397 Thiamine diphosphate + 0.18684 L-threonine + 0.054496 L-tryptophan + 0.11104 L-tyrosine + 0.0018061 Undecaprenyl diphosphate + 0.028225 UTP + 0.30772 L-valine + 0.0079397 Zinc → 0.0072242 Peptidoglycan polymer (n-1 subunits) + 41.257 ADP + 0.0079397 apoprotein + Produced biomass + 0.0079397 Cobinamide + 0.0079397 5,6-Dimethylbenzimidazole + 45.354 H2O + 41.2491 phosphate + 0.1849 Diphosphate  (cytosol)

Genes: SKE_RS06720, SKE_RS06725, SKE_RS06705, SKE_RS06715, SKE_RS06710